Pentose phosphate pathway in Nitrosococcus watsonii C-113
Subsystem of KBase model GCF_000143085.1, a genome-scale metabolic model of Nitrosococcus watsonii C-113. It holds 12 reactions and 14 genes.
The model file names no subsystems; reactions are grouped by the subsystem or pathway that their identifiers have in BiGG, VMH, KEGG or MetaCyc, so a group may be only a fragment of its pathway.

1. beta-D-Glucose:NAD+ 1-oxoreductase (rxn01108_c0), EC 1.1.1.118, 1.1.1.47
   NAD + beta-D-Glucose ⇌ NADH + H+ + Gluconolactone  (cytosol)
   Genes: NWAT_RS06525
   KEGG R01520

2. beta-D-Glucose:NADP+ 1-oxoreductase (rxn01109_c0), EC 1.1.1.119, 1.1.1.47
   NADP + beta-D-Glucose ⇌ NADPH + H+ + Gluconolactone  (cytosol)
   Genes: NWAT_RS06525
   KEGG R01521

3. D-Glucono-1,5-lactone lactonohydrolase (rxn01107_c0), EC 3.1.1.17
   H2O + Gluconolactone → H+ + GLCN  (cytosol)
   Genes: NWAT_RS12880
   KEGG R01519

4. beta-D-Glucose-6-phosphate:NADP+ 1-oxoreductase (rxn01975_c0), EC 1.1.1.49
   NADP + beta-D-Glucose 6-phosphate ⇌ NADPH + H+ + 6-phospho-D-glucono-1-5-lactone  (cytosol)
   Genes: NWAT_RS11460 and NWAT_RS05110
   KEGG R02736

5. 6-Phospho-D-glucono-1,5-lactone lactonohydrolase (rxn01476_c0), EC 3.1.1.31
   H2O + 6-phospho-D-glucono-1-5-lactone → H+ + 6-Phospho-D-gluconate  (cytosol)
   Genes: NWAT_RS06025
   KEGG R02035

6. 6-Phospho-D-gluconate:NADP+ 2-oxidoreductase (decarboxylating) (rxn01115_c0), EC 1.1.1.351, 1.1.1.44
   NADP + 6-Phospho-D-gluconate → NADPH + CO2 + D-Ribulose5-phosphate  (cytosol)
   Genes: NWAT_RS05115
   KEGG R01528

7. D-ribose-5-phosphate aldose-ketose-isomerase (rxn00777_c0), EC 5.3.1.6
   ribose-5-phosphate ⇌ D-Ribulose5-phosphate  (cytosol)
   Genes: NWAT_RS02210
   KEGG R01056

8. D-Ribulose-5-phosphate 3-epimerase (rxn01116_c0), EC 5.1.3.1
   D-Ribulose5-phosphate ⇌ D-Xylulose5-phosphate  (cytosol)
   Genes: NWAT_RS03140
   KEGG R01529

9. D-Xylulose 5-phosphate D-glyceraldehyde-3-phosphate-lyase (adding phosphate; acetyl-phosphate-forming) (rxn01187_c0), EC 4.1.2.22, 4.1.2.9
   Phosphate + D-Xylulose5-phosphate → H2O + Glyceraldehyde3-phosphate + Acetylphosphate  (cytosol)
   Genes: NWAT_RS13655
   KEGG R01621

10. sedoheptulose-7-phosphate:D-glyceraldehyde-3-phosphate glyceronetransferase (rxn01333_c0), EC 2.2.1.2
   Glyceraldehyde3-phosphate + Sedoheptulose7-phosphate ⇌ D-fructose-6-phosphate + D-Erythrose4-phosphate  (cytosol)
   Genes: NWAT_RS05140
   KEGG R08575

11. Sedoheptulose-7-phosphate:D-glyceraldehyde-3-phosphate glycolaldehyde transferase (rxn01200_c0), EC 2.2.1.1
   Glyceraldehyde3-phosphate + Sedoheptulose7-phosphate ⇌ ribose-5-phosphate + D-Xylulose5-phosphate  (cytosol)
   Genes: NWAT_RS01830 and NWAT_RS01380
   KEGG R01641

12. ATP:D-ribose-5-phosphate diphosphotransferase (rxn00770_c0), EC 2.7.6.1
   ATP + ribose-5-phosphate ⇌ AMP + H+ + PRPP  (cytosol)
   Genes: NWAT_RS10050 and NWAT_RS12565
   KEGG R01049